akk_GCF_000020225.1 (Zhangjyfree/fast-mic-manuscript), a genome-scale metabolic model of an organism or community that the file does not name: subsystems with one or two reactions (part 2 of 3)

1. UMP:diphosphate phospho-alpha-D-ribosyltransferase, EC 2.4.2.9
   Uracil + PRPP => PPi + H+ + UMP  (cytosol)
   Genes: NC_010655_1_115
Subsystem: pyrimidine nucleobases salvage I

1. chorismate pyruvate-lyase (amino-accepting; anthranilate-forming), EC 4.1.3.27
   NH3 + Chorismate => H2O + H+ + Pyruvate + Anthranilate  (cytosol)
   Genes: NC_010655_1_1534
2. Chorismate pyruvate-lyase (amino-accepting), EC 4.1.3.27
   L-Glutamine + Chorismate => H+ + Pyruvate + L-Glutamate + Anthranilate  (cytosol)
   Genes: NC_010655_1_1534
Subsystem: 4-hydroxy-2(1H)-quinolone biosynthesis

1. Glycerol:NAD+ oxidoreductase, EC 1.1.1.21
   NAD + Glycerol <=> H+ + NADH + D-Glyceraldehyde  (cytosol)
   Genes: NC_010655_1_1529 or NC_010655_1_1785 or NC_010655_1_1809
Subsystem: ethanol degradation I

1. Glycerol:NAD+ oxidoreductase, EC 1.1.1.21
   NAD + Glycerol <=> H+ + NADH + D-Glyceraldehyde  (cytosol)
   Genes: NC_010655_1_1529 or NC_010655_1_1785 or NC_010655_1_1809
Subsystem: acetylene degradation

1. Glycerol:NAD+ oxidoreductase, EC 1.1.1.21
   NAD + Glycerol <=> H+ + NADH + D-Glyceraldehyde  (cytosol)
   Genes: NC_010655_1_1529 or NC_010655_1_1785 or NC_010655_1_1809
Subsystem: L-tryptophan degradation V (side chain pathway)

1. Glycerol:NAD+ oxidoreductase, EC 1.1.1.21
   NAD + Glycerol <=> H+ + NADH + D-Glyceraldehyde  (cytosol)
   Genes: NC_010655_1_1529 or NC_010655_1_1785 or NC_010655_1_1809
2. pyruvate ferredoxin oxidoreductase, EC 1.2.7.1
   H+ + CO2 + Acetyl-CoA + 2 Reducedferredoxin <=> Pyruvate + CoA + 2 Oxidizedferredoxin  (cytosol)
Subsystem: pyruvate fermentation to ethanol III

1. Glycerol:NAD+ oxidoreductase, EC 1.1.1.21
   NAD + Glycerol <=> H+ + NADH + D-Glyceraldehyde  (cytosol)
   Genes: NC_010655_1_1529 or NC_010655_1_1785 or NC_010655_1_1809
Subsystem: cytidine-5'-diphosphate-glycerol biosynthesis

1. Glycerol:NAD+ oxidoreductase, EC 1.1.1.21
   NAD + Glycerol <=> H+ + NADH + D-Glyceraldehyde  (cytosol)
   Genes: NC_010655_1_1529 or NC_010655_1_1785 or NC_010655_1_1809
Subsystem: (S)-propane-1,2-diol degradation

1. Glycerol:NAD+ oxidoreductase, EC 1.1.1.21
   NAD + Glycerol <=> H+ + NADH + D-Glyceraldehyde  (cytosol)
   Genes: NC_010655_1_1529 or NC_010655_1_1785 or NC_010655_1_1809
Subsystem: ethanolamine utilization

1. Glycerol:NAD+ oxidoreductase, EC 1.1.1.21
   NAD + Glycerol <=> H+ + NADH + D-Glyceraldehyde  (cytosol)
   Genes: NC_010655_1_1529 or NC_010655_1_1785 or NC_010655_1_1809
Subsystem: ethanol degradation II

1. ATP:D-ribose-5-phosphate diphosphotransferase, EC 2.7.6.1
   ATP + ribose-5-phosphate => H+ + AMP + PRPP  (cytosol)
   Genes: NC_010655_1_1473
2. ATP:D-ribose-5-phosphate diphosphotransferase, EC 2.7.6.1
   ATP + alpha-D-Ribose 5-phosphate => H+ + AMP + PRPP  (cytosol)
   Genes: NC_010655_1_1473
Subsystem: PRPP biosynthesis

1. D-ribose-5-phosphate aldose-ketose-isomerase, EC 5.3.1.6
   ribose-5-phosphate <=> D-Ribulose5-phosphate  (cytosol)
2. D-ribose-5-phosphate aldose-ketose-isomerase, EC 5.3.1.6
   alpha-D-Ribose 5-phosphate <=> D-Ribulose5-phosphate  (cytosol)
Subsystem: RIB5PISOM-RXN-PWY

1. D-Ribose 1,5-phosphomutase, EC 5.4.2.2
   Ribose 1-phosphate <=> ribose-5-phosphate  (cytosol)
   Genes: NC_010655_1_156
2. D-Ribose 1,5-phosphomutase, EC 5.4.2.2
   Ribose 1-phosphate <=> alpha-D-Ribose 5-phosphate  (cytosol)
   Genes: NC_010655_1_156
Subsystem: 2'-deoxy-alpha-D-ribose 1-phosphate degradation

1. D-Ribose 1,5-phosphomutase, EC 5.4.2.2
   Ribose 1-phosphate <=> ribose-5-phosphate  (cytosol)
   Genes: NC_010655_1_156
2. D-Ribose 1,5-phosphomutase, EC 5.4.2.2
   Ribose 1-phosphate <=> alpha-D-Ribose 5-phosphate  (cytosol)
   Genes: NC_010655_1_156
Subsystem: purine ribonucleosides degradation

1. D-Glyceraldehyde-3-phosphate:NAD+ oxidoreductase(phosphorylating), EC 1.2.1.12
   Phosphate + NAD + Glyceraldehyde3-phosphate <=> H+ + NADH + 1,3-Bisphospho-D-glycerate  (cytosol)
   Genes: NC_010655_1_1417
2. D-Glyceraldehyde-3-phosphate:NADP+ oxidoreductase(phosphorylating), EC 1.2.1.13
   H+ + NADPH + 1,3-Bisphospho-D-glycerate => Phosphate + NADP + Glyceraldehyde3-phosphate  (cytosol)
   Genes: NC_010655_1_1417
Subsystem: GAPDHSYNEC-RXN-PWY

1. Uridine ribohydrolase, EC 3.2.2.3
   H2O + Uridine <=> Uracil + D-Ribose  (cytosol)
   Genes: NC_010655_1_1406
2. Uridine ribohydrolase, EC 3.2.2.3
   H2O + Uridine <=> Uracil + beta-D-Ribofuranose  (cytosol)
   Genes: NC_010655_1_1406
Subsystem: pyrimidine ribonucleosides salvage II

1. Isopentenyl-diphosphate delta3-delta2-isomerase, EC 5.3.3.2
   Isopentenyldiphosphate <=> DMAPP  (cytosol)
2. Isopentenyl phosphate isomerase, EC 5.3.3.2
   Isopentenyl phosphate <=> DMAP  (cytosol)
Subsystem: mevalonate pathway II (archaea)

1. Isopentenyl-diphosphate delta3-delta2-isomerase, EC 5.3.3.2
   Isopentenyldiphosphate <=> DMAPP  (cytosol)
2. Isopentenyl phosphate isomerase, EC 5.3.3.2
   Isopentenyl phosphate <=> DMAP  (cytosol)
Subsystem: isoprene biosynthesis II (engineered)

1. Isopentenyl-diphosphate delta3-delta2-isomerase, EC 5.3.3.2
   Isopentenyldiphosphate <=> DMAPP  (cytosol)
2. Isopentenyl phosphate isomerase, EC 5.3.3.2
   Isopentenyl phosphate <=> DMAP  (cytosol)
Subsystem: mevalonate pathway I

1. IMP:NAD+ oxidoreductase, EC 1.1.1.205
   H2O + NAD + IMP <=> H+ + NADH + XMP  (cytosol)
   Genes: NC_010655_1_742
2. 6-thioinosine 5'-monophosphate:NAD+ oxidoreductase, EC 1.1.1.205
   H2O + NAD + 6-Thioinosine 5'-monophosphate <=> H+ + NADH + 6-Thioxanthine 5'-monophosphate  (cytosol)
   Genes: NC_010655_1_742
Subsystem: inosine 5'-phosphate degradation

1. 5,10-methylenetetrahydrofolate:NADP+ oxidoreductase, EC 1.5.1.5
   NADP + 5-10-Methylenetetrahydrofolate <=> NADPH + 5-10-Methenyltetrahydrofolate  (cytosol)
   Genes: NC_010655_1_1644
2. 5,10-Methenyltetrahydrofolate 5-hydrolase(decyclizing), EC 3.5.4.9
   H2O + 5-10-Methenyltetrahydrofolate <=> H+ + 10-Formyltetrahydrofolate  (cytosol)
   Genes: NC_010655_1_1644
Subsystem: formaldehyde oxidation VII (THF pathway)

1. Nicotinamide amidohydrolase, EC 3.5.1.19
   H2O + Nicotinamide => NH3 + Niacin  (cytosol)
   Genes: NC_010655_1_1792
Subsystem: aldoxime degradation

1. glycolaldehyde:NAD+ oxidoreductase, EC 1.2.1.21
   H2O + NAD + Glycolaldehyde <=> 2 H+ + NADH + Glycolate  (cytosol)
2. (S)-lactaldehyde:NAD+ oxidoreductase, EC 1.2.1.21
   H2O + NAD + L-Lactaldehyde => 2 H+ + NADH + L-Lactate  (cytosol)
Subsystem: ethylene glycol degradation

1. Carbamoyl-phosphate:L-ornithine carbamoyltransferase, EC 2.1.3.3
   Carbamoylphosphate + Ornithine => Phosphate + H+ + Citrulline  (cytosol)
   Genes: NC_010655_1_1764
Subsystem: ARGDEGRAD-PWY2

1. Carbamoyl-phosphate:L-ornithine carbamoyltransferase, EC 2.1.3.3
   Carbamoylphosphate + Ornithine => Phosphate + H+ + Citrulline  (cytosol)
   Genes: NC_010655_1_1764
Subsystem: L-citrulline degradation

1. L-Fuculose-1-phosphate lactaldehyde-lyase, EC 4.1.2.17
   L-Fuculose1-phosphate <=> Glycerone-phosphate + L-Lactaldehyde  (cytosol)
   Genes: NC_010655_1_1844 or NC_010655_1_222
2. (S)-lactaldehyde:NAD+ oxidoreductase, EC 1.2.1.21
   H2O + NAD + L-Lactaldehyde => 2 H+ + NADH + L-Lactate  (cytosol)
Subsystem: lactate biosynthesis (archaea)

1. (S)-lactaldehyde:NAD+ oxidoreductase, EC 1.2.1.21
   H2O + NAD + L-Lactaldehyde => 2 H+ + NADH + L-Lactate  (cytosol)
Subsystem: L-rhamnose degradation II

1. (S)-lactaldehyde:NAD+ oxidoreductase, EC 1.2.1.21
   H2O + NAD + L-Lactaldehyde => 2 H+ + NADH + L-Lactate  (cytosol)
Subsystem: L-lactaldehyde degradation (aerobic)

1. L-Threonine:NAD+ oxidoreductase, EC 1.1.1.103
   NAD + L-Threonine => H+ + NADH + L-2-Amino-acetoacetate  (cytosol)
   Genes: NC_010655_1_234
Subsystem: aminopropanol phosphate biosynthesis II

1. UDP-L-arabinose 4-epimerase, EC 5.1.3.5
   UDP-L-arabinose <=> UDP-xylose  (cytosol)
   Genes: NC_010655_1_1128
Subsystem: UDP-beta-L-arabinose biosynthesis I (from UDP-alpha-D-xylose)

1. 3-Phospho-D-glycerate:NAD+ 2-oxidoreductase, EC 1.1.1.95
   NAD + 3-Phosphoglycerate <=> H+ + NADH + 3-Phosphonooxypyruvate  (cytosol)
   Genes: NC_010655_1_710
Subsystem: L-serine biosynthesis I

1. 5,10-Methenyltetrahydrofolate 5-hydrolase(decyclizing), EC 3.5.4.9
   H2O + 5-10-Methenyltetrahydrofolate <=> H+ + 10-Formyltetrahydrofolate  (cytosol)
   Genes: NC_010655_1_1644
Subsystem: purine nucleobases degradation I (anaerobic)

1. 5,10-Methenyltetrahydrofolate 5-hydrolase(decyclizing), EC 3.5.4.9
   H2O + 5-10-Methenyltetrahydrofolate <=> H+ + 10-Formyltetrahydrofolate  (cytosol)
   Genes: NC_010655_1_1644
Subsystem: tetrahydrofolate salvage from 5,10-methenyltetrahydrofolate

1. Dimethylallyl-diphosphate:isopentenyl-diphosphate, EC 2.5.1.1
   Isopentenyldiphosphate + DMAPP <=> PPi + H+ + Geranyldiphosphate  (cytosol)
   Genes: NC_010655_1_1266
Subsystem: geranyl diphosphate biosynthesis

1. Dimethylallyl-diphosphate:isopentenyl-diphosphate, EC 2.5.1.1
   Isopentenyldiphosphate + DMAPP <=> PPi + H+ + Geranyldiphosphate  (cytosol)
   Genes: NC_010655_1_1266
2. Geranyl-diphosphate:isopentenyl-diphosphate geranyltrans-transferase, EC 2.5.1.10
   Isopentenyldiphosphate + Geranyldiphosphate => PPi + H+ + Farnesyldiphosphate  (cytosol)
   Genes: NC_010655_1_1266
Subsystem: trans, trans-farnesyl diphosphate biosynthesis

1. 3-Sulfo-L-alanine carboxy-lyase (taurine-forming), EC 4.1.1.15
   H+ + L-Cysteate => CO2 + Taurine  (cytosol)
   Genes: NC_010655_1_375
Subsystem: taurine biosynthesis I

1. Taurine:2-oxoglutarate aminotransferase, EC 2.6.1.55
   2-Oxoglutarate + Taurine => L-Glutamate + Sulfoacetaldehyde  (cytosol)
   Genes: NC_010655_1_496
Subsystem: taurine degradation III

1. Pyridoxine:oxygen oxidoreductase (deaminating), EC 1.4.3.5
   O2 + Pyridoxol => H2O2 + Pyridoxal  (cytosol)
   Genes: NC_010655_1_1264
Subsystem: vitamin B6 degradation

1. Phosphoenolpyruvate:3-phosphoshikimate 5-O-(1-carboxyvinyl)-transferase, EC 2.5.1.19
   Phosphoenolpyruvate + 3-phosphoshikimate <=> Phosphate + 5-O--1-Carboxyvinyl-3-phosphoshikimate  (cytosol)
   Genes: NC_010655_1_1905
2. 5-O-(1-Carboxyvinyl)-3-phosphoshikimate phosphate-lyase (chorismate-forming), EC 4.2.3.5
   5-O--1-Carboxyvinyl-3-phosphoshikimate => Phosphate + Chorismate  (cytosol)
   Genes: NC_010655_1_1908
Subsystem: chorismate biosynthesis from 3-dehydroquinate

1. Chorismate pyruvatemutase, EC 5.4.99.5
   Chorismate => Prephenate  (cytosol)
   Genes: NC_010655_1_9
Subsystem: salinosporamide A biosynthesis

1. Chorismate pyruvatemutase, EC 5.4.99.5
   Chorismate => Prephenate  (cytosol)
   Genes: NC_010655_1_9
Subsystem: bacilysin biosynthesis

1. chorismate:L-glutamine aminotransferase, EC 2.6.1.85
   L-Glutamine + Chorismate <=> L-Glutamate + ADC  (cytosol)
   Genes: NC_010655_1_1534 or NC_010655_1_1959
2. 4-amino-4-deoxychorismate pyruvate-lyase, EC 4.1.3.38
   ADC => H+ + Pyruvate + ABEE  (cytosol)
   Genes: NC_010655_1_728
Subsystem: 4-aminobenzoate biosynthesis

1. chorismate:L-glutamine aminotransferase, EC 2.6.1.85
   L-Glutamine + Chorismate <=> L-Glutamate + ADC  (cytosol)
   Genes: NC_010655_1_1534 or NC_010655_1_1959
Subsystem: chloramphenicol biosynthesis

1. D-Mannose 6-phosphate 1,6-phosphomutase, EC 5.4.2.8
   D-mannose-6-phosphate <=> D-Mannose1-phosphate  (cytosol)
   Genes: NC_010655_1_156
Subsystem: beta-(1,4)-mannan degradation

1. D-Mannose 6-phosphate 1,6-phosphomutase, EC 5.4.2.8
   D-mannose-6-phosphate <=> D-Mannose1-phosphate  (cytosol)
   Genes: NC_010655_1_156
Subsystem: beta-1,4-D-mannosyl-N-acetyl-D-glucosamine degradation

1. Phosphoenolpyruvate:D-erythrose-4-phosphate C-(1-carboxyvinyl)transferase (phosphate hydrolysing, 2-carboxy-2-oxoethyl-forming), EC 2.5.1.54
   H2O + Phosphoenolpyruvate + D-Erythrose4-phosphate => Phosphate + DAHP  (cytosol)
   Genes: NC_010655_1_749
2. 2-Dehydro-3-deoxy-D-arabino-heptonate 7-phosphate phosphate-lyase (cyclyzing), EC 4.2.3.4
   DAHP => Phosphate + 5-Dehydroquinate  (cytosol)
   Genes: NC_010655_1_1220
Subsystem: 3-dehydroquinate biosynthesis I

1. N-Sulfo-D-glucosamine sulfohydrolase, EC 3.10.1.1
   H2O + N-Sulfo-D-glucosamine => Sulfate + GLUM  (cytosol)
   Genes: NC_010655_1_1037 or NC_010655_1_1078 or NC_010655_1_494
2. N-Sulfo-D-glucosamine sulfohydrolase, EC 3.10.1.1
   H2O + N-Sulfo-D-glucosamine => Sulfate + beta-D-Glucosamine  (cytosol)
   Genes: NC_010655_1_1037 or NC_010655_1_1078 or NC_010655_1_494
Subsystem: heparin degradation

1. N-Sulfo-D-glucosamine sulfohydrolase, EC 3.10.1.1
   H2O + N-Sulfo-D-glucosamine => Sulfate + GLUM  (cytosol)
   Genes: NC_010655_1_1037 or NC_010655_1_1078 or NC_010655_1_494
2. N-Sulfo-D-glucosamine sulfohydrolase, EC 3.10.1.1
   H2O + N-Sulfo-D-glucosamine => Sulfate + beta-D-Glucosamine  (cytosol)
   Genes: NC_010655_1_1037 or NC_010655_1_1078 or NC_010655_1_494
Subsystem: heparan sulfate degradation

1. 4-Guanidinobutanoate amidinohydrolase, EC 3.5.3.7
   H2O + 4-Guanidinobutanoate => GABA + Urea  (cytosol)
Subsystem: L-arginine degradation VIII (arginine oxidase pathway)

1. 4-Guanidinobutanoate amidinohydrolase, EC 3.5.3.7
   H2O + 4-Guanidinobutanoate => GABA + Urea  (cytosol)
Subsystem: L-arginine degradation XI

1. trans,trans-Farnesyl-diphosphate:isopentenyl-diphosphate farnesyltranstransferase, EC 2.5.1.29
   Isopentenyldiphosphate + Farnesyldiphosphate => PPi + H+ + Geranylgeranyl diphosphate  (cytosol)
   Genes: NC_010655_1_1266
Subsystem: geranylgeranyl diphosphate biosynthesis

1. 5,10-Methylenetetrahydrofolate:dUMP C-methyltransferase, EC 2.1.1.45
   5-10-Methylenetetrahydrofolate + dUMP => Dihydrofolate + dTMP  (cytosol)
   Genes: NC_010655_1_2039
2. TMDSf, EC 2.1.1.45
   5-10-Methylenetetrahydrofolate + dUMP + FMNH2 <=> H+ + FMN + Tetrahydrofolate + dTMP  (cytosol)
   Genes: NC_010655_1_2039
Subsystem: pyrimidine deoxyribonucleosides salvage

1. thiamin monophosphate phosphohydrolase, EC 3.1.3.100
   H2O + Thiamine phosphate => Phosphate + Thiamin  (cytosol)
   Genes: NC_010655_1_475
Subsystem: thiamine diphosphate biosynthesis III (Staphylococcus)

1. thiamin monophosphate phosphohydrolase, EC 3.1.3.100
   H2O + Thiamine phosphate => Phosphate + Thiamin  (cytosol)
   Genes: NC_010655_1_475
2. ATP:4-methyl-5-(2-hydroxyethyl)-thiazole 2-phosphotransferase, EC 2.7.1.50
   ATP + 4-Methyl-5--2-hydroxyethyl-thiazole => H+ + ADP + 4-Methyl-5--2-phosphoethyl-thiazole  (cytosol)
   Genes: NC_010655_1_2023
Subsystem: thiamine salvage IV (yeast)

1. L-Fuculose-1-phosphate lactaldehyde-lyase, EC 4.1.2.17
   L-Fuculose1-phosphate <=> Glycerone-phosphate + L-Lactaldehyde  (cytosol)
   Genes: NC_010655_1_1844 or NC_010655_1_222
2. ribose 1,5-bisphosphate isomerase, EC 5.3.1.29
   Ribose 1,5-bisphosphate <=> 2 H+ + D-Ribulose 1,5-bisphosphate  (cytosol)
   Genes: NC_010655_1_118
Subsystem: PWY-8440

1. dTTP:alpha-D-glucose-1-phosphate thymidylyltransferase, EC 2.7.7.24
   Glucose-1-phosphate + TTP <=> PPi + dTDPglucose  (cytosol)
   Genes: NC_010655_1_209
2. dTDPglucose 4,6-hydro-lyase, EC 4.2.1.46
   dTDPglucose => H2O + dTDP-4-oxo-6-deoxy-D-glucose  (cytosol)
   Genes: NC_010655_1_210
Subsystem: dTDP-D-forosamine biosynthesis

1. dTTP:alpha-D-glucose-1-phosphate thymidylyltransferase, EC 2.7.7.24
   Glucose-1-phosphate + TTP <=> PPi + dTDPglucose  (cytosol)
   Genes: NC_010655_1_209
2. dTDPglucose 4,6-hydro-lyase, EC 4.2.1.46
   dTDPglucose => H2O + dTDP-4-oxo-6-deoxy-D-glucose  (cytosol)
   Genes: NC_010655_1_210
Subsystem: dTDP-3-acetamido-alpha-D-fucose biosynthesis

1. dTTP:alpha-D-glucose-1-phosphate thymidylyltransferase, EC 2.7.7.24
   Glucose-1-phosphate + TTP <=> PPi + dTDPglucose  (cytosol)
   Genes: NC_010655_1_209
2. dTDPglucose 4,6-hydro-lyase, EC 4.2.1.46
   dTDPglucose => H2O + dTDP-4-oxo-6-deoxy-D-glucose  (cytosol)
   Genes: NC_010655_1_210
Subsystem: dTDP-D-olivose, dTDP-D-oliose and dTDP-D-mycarose biosynthesis

1. dTTP:alpha-D-glucose-1-phosphate thymidylyltransferase, EC 2.7.7.24
   Glucose-1-phosphate + TTP <=> PPi + dTDPglucose  (cytosol)
   Genes: NC_010655_1_209
2. dTDPglucose 4,6-hydro-lyase, EC 4.2.1.46
   dTDPglucose => H2O + dTDP-4-oxo-6-deoxy-D-glucose  (cytosol)
   Genes: NC_010655_1_210
Subsystem: dTDP-L-olivose biosynthesis

1. dTTP:alpha-D-glucose-1-phosphate thymidylyltransferase, EC 2.7.7.24
   Glucose-1-phosphate + TTP <=> PPi + dTDPglucose  (cytosol)
   Genes: NC_010655_1_209
2. dTDPglucose 4,6-hydro-lyase, EC 4.2.1.46
   dTDPglucose => H2O + dTDP-4-oxo-6-deoxy-D-glucose  (cytosol)
   Genes: NC_010655_1_210
Subsystem: dTDP-L-mycarose biosynthesis

1. dTTP:alpha-D-glucose-1-phosphate thymidylyltransferase, EC 2.7.7.24
   Glucose-1-phosphate + TTP <=> PPi + dTDPglucose  (cytosol)
   Genes: NC_010655_1_209
2. dTDPglucose 4,6-hydro-lyase, EC 4.2.1.46
   dTDPglucose => H2O + dTDP-4-oxo-6-deoxy-D-glucose  (cytosol)
   Genes: NC_010655_1_210
Subsystem: dTDP-L-megosamine biosynthesis

1. dTTP:alpha-D-glucose-1-phosphate thymidylyltransferase, EC 2.7.7.24
   Glucose-1-phosphate + TTP <=> PPi + dTDPglucose  (cytosol)
   Genes: NC_010655_1_209
2. dTDPglucose 4,6-hydro-lyase, EC 4.2.1.46
   dTDPglucose => H2O + dTDP-4-oxo-6-deoxy-D-glucose  (cytosol)
   Genes: NC_010655_1_210
Subsystem: dTDP-4-O-demethyl-beta-L-noviose biosynthesis

1. dTTP:alpha-D-glucose-1-phosphate thymidylyltransferase, EC 2.7.7.24
   Glucose-1-phosphate + TTP <=> PPi + dTDPglucose  (cytosol)
   Genes: NC_010655_1_209
2. dTDPglucose 4,6-hydro-lyase, EC 4.2.1.46
   dTDPglucose => H2O + dTDP-4-oxo-6-deoxy-D-glucose  (cytosol)
   Genes: NC_010655_1_210
Subsystem: dTDP-D-beta-fucofuranose biosynthesis

1. dTTP:alpha-D-glucose-1-phosphate thymidylyltransferase, EC 2.7.7.24
   Glucose-1-phosphate + TTP <=> PPi + dTDPglucose  (cytosol)
   Genes: NC_010655_1_209
2. dTDPglucose 4,6-hydro-lyase, EC 4.2.1.46
   dTDPglucose => H2O + dTDP-4-oxo-6-deoxy-D-glucose  (cytosol)
   Genes: NC_010655_1_210
Subsystem: dTDP-3-acetamido-3,6-dideoxy-alpha-D-glucose biosynthesis

1. dTTP:alpha-D-glucose-1-phosphate thymidylyltransferase, EC 2.7.7.24
   Glucose-1-phosphate + TTP <=> PPi + dTDPglucose  (cytosol)
   Genes: NC_010655_1_209
2. dTDPglucose 4,6-hydro-lyase, EC 4.2.1.46
   dTDPglucose => H2O + dTDP-4-oxo-6-deoxy-D-glucose  (cytosol)
   Genes: NC_010655_1_210
Subsystem: dTDP-6-deoxy-alpha-D-allose biosynthesis

1. dTTP:alpha-D-glucose-1-phosphate thymidylyltransferase, EC 2.7.7.24
   Glucose-1-phosphate + TTP <=> PPi + dTDPglucose  (cytosol)
   Genes: NC_010655_1_209
2. dTDPglucose 4,6-hydro-lyase, EC 4.2.1.46
   dTDPglucose => H2O + dTDP-4-oxo-6-deoxy-D-glucose  (cytosol)
   Genes: NC_010655_1_210
Subsystem: dTDP-alpha-D-mycaminose biosynthesis

1. dTTP:alpha-D-glucose-1-phosphate thymidylyltransferase, EC 2.7.7.24
   Glucose-1-phosphate + TTP <=> PPi + dTDPglucose  (cytosol)
   Genes: NC_010655_1_209
2. dTDPglucose 4,6-hydro-lyase, EC 4.2.1.46
   dTDPglucose => H2O + dTDP-4-oxo-6-deoxy-D-glucose  (cytosol)
   Genes: NC_010655_1_210
Subsystem: dTDP-beta-L-4-epi-vancosamine biosynthesis

1. dTTP:alpha-D-glucose-1-phosphate thymidylyltransferase, EC 2.7.7.24
   Glucose-1-phosphate + TTP <=> PPi + dTDPglucose  (cytosol)
   Genes: NC_010655_1_209
2. dTDPglucose 4,6-hydro-lyase, EC 4.2.1.46
   dTDPglucose => H2O + dTDP-4-oxo-6-deoxy-D-glucose  (cytosol)
   Genes: NC_010655_1_210
Subsystem: dTDP-beta-L-digitoxose biosynthesis

1. dTTP:alpha-D-glucose-1-phosphate thymidylyltransferase, EC 2.7.7.24
   Glucose-1-phosphate + TTP <=> PPi + dTDPglucose  (cytosol)
   Genes: NC_010655_1_209
2. dTDPglucose 4,6-hydro-lyase, EC 4.2.1.46
   dTDPglucose => H2O + dTDP-4-oxo-6-deoxy-D-glucose  (cytosol)
   Genes: NC_010655_1_210
Subsystem: dTDP-D-ravidosamine and dTDP-4-acetyl-D-ravidosamine biosynthesis

1. dTTP:alpha-D-glucose-1-phosphate thymidylyltransferase, EC 2.7.7.24
   Glucose-1-phosphate + TTP <=> PPi + dTDPglucose  (cytosol)
   Genes: NC_010655_1_209
2. dTDPglucose 4,6-hydro-lyase, EC 4.2.1.46
   dTDPglucose => H2O + dTDP-4-oxo-6-deoxy-D-glucose  (cytosol)
   Genes: NC_010655_1_210
Subsystem: dTDP-L-daunosamine biosynthesis

1. dTTP:alpha-D-glucose-1-phosphate thymidylyltransferase, EC 2.7.7.24
   Glucose-1-phosphate + TTP <=> PPi + dTDPglucose  (cytosol)
   Genes: NC_010655_1_209
2. dTDPglucose 4,6-hydro-lyase, EC 4.2.1.46
   dTDPglucose => H2O + dTDP-4-oxo-6-deoxy-D-glucose  (cytosol)
   Genes: NC_010655_1_210
Subsystem: dTDP-sibirosamine biosynthesis

1. D-Xylonate hydro-lyase, EC 4.2.1.82
   D-Xylonate => H2O + 2-Dehydro-3-deoxy-D-xylonate  (cytosol)
   Genes: NC_010655_1_1115
Subsystem: D-xylose degradation V

1. D-Xylonate hydro-lyase, EC 4.2.1.82
   D-Xylonate => H2O + 2-Dehydro-3-deoxy-D-xylonate  (cytosol)
   Genes: NC_010655_1_1115
Subsystem: D-xylose degradation VI

1. L-Arabinonate hydro-lyase, EC 4.2.1.25
   L-Arabinonate => H2O + 2-Dehydro-3-deoxy-L-pentonate  (cytosol)
   Genes: NC_010655_1_1115
Subsystem: L-arabinose degradation III

1. L-Arabinonate hydro-lyase, EC 4.2.1.25
   L-Arabinonate => H2O + 2-Dehydro-3-deoxy-L-pentonate  (cytosol)
   Genes: NC_010655_1_1115
Subsystem: L-arabinose degradation V

1. Propane-1,2-diol:NAD+ 1-oxidoreductase, EC 1.1.1.21
   NADP + 1,2-Propanediol <=> H+ + NADPH + Lactaldehyde  (cytosol)
   Genes: NC_010655_1_1529 or NC_010655_1_1785 or NC_010655_1_1809
2. Propane-1,2-diol:NAD+ 1-oxidoreductase, EC 1.1.1.21
   NADP + (2S)-propane-1,2-diol <=> H+ + NADPH + L-Lactaldehyde  (cytosol)
   Genes: NC_010655_1_1529 or NC_010655_1_1785 or NC_010655_1_1809
Subsystem: 1,2-propanediol biosynthesis from lactate (engineered)

1. Hg:NADP+ oxidoreductase, EC 1.16.1.1
   H+ + NADPH + Hg2+ => NADP + Hg  (cytosol)
   Genes: NC_010655_1_1696
Subsystem: phenylmercury acetate degradation

1. D-Galactonate hydro-lyase, EC 4.2.1.140, 4.2.1.6
   D-Galactonate => H2O + 2-Dehydro-3-deoxy-D-galactonate  (cytosol)
   Genes: NC_010655_1_1115
Subsystem: D-galactonate degradation

1. ATP:pantetheine-4'-phosphate adenylyltransferase, EC 2.7.7.3
   ATP + Phosphopantetheine <=> PPi + Dephospho-CoA  (cytosol)
   Genes: NC_010655_1_1748
Subsystem: coenzyme A biosynthesis I (prokaryotic)

1. 7,8-Diaminononanoate:carbon-dioxide cyclo-ligase, EC 6.3.3.3
   CO2 + ATP + 7-8-Diaminononanoate => Phosphate + 3 H+ + ADP + Dethiobiotin  (cytosol)
   Genes: NC_010655_1_401
2. Dethiobiotin:sulfur sulfurtransferase, EC 2.8.1.6
   2 S-Adenosyl-L-methionine + Dethiobiotin + 2 Reducedferredoxin + S => 2 L-Methionine + BIOT + 2 Oxidizedferredoxin + 2 5'-Deoxyadenosine  (cytosol)
   Genes: NC_010655_1_495
Subsystem: biotin biosynthesis from 8-amino-7-oxononanoate II

1. 7,8-Diaminononanoate:carbon-dioxide cyclo-ligase, EC 6.3.3.3
   CO2 + ATP + 7-8-Diaminononanoate => Phosphate + 3 H+ + ADP + Dethiobiotin  (cytosol)
   Genes: NC_010655_1_401
2. Dethiobiotin:sulfur sulfurtransferase, EC 2.8.1.6
   2 S-Adenosyl-L-methionine + Dethiobiotin + 2 Reducedferredoxin + S => 2 L-Methionine + BIOT + 2 Oxidizedferredoxin + 2 5'-Deoxyadenosine  (cytosol)
   Genes: NC_010655_1_495
Subsystem: biotin biosynthesis from 8-amino-7-oxononanoate III

1. 6-Carboxyhexanoyl-CoA:L-alanine C-carboxyhexanoyltransferase (decarboxylating), EC 2.3.1.47
   H+ + L-Alanine + Pimeloyl-CoA => CO2 + CoA + 8-Amino-7-oxononanoate  (cytosol)
   Genes: NC_010655_1_1393 or NC_010655_1_80
Subsystem: 8-amino-7-oxononanoate biosynthesis III

1. 6-Carboxyhexanoyl-CoA:L-alanine C-carboxyhexanoyltransferase (decarboxylating), EC 2.3.1.47
   H+ + L-Alanine + Pimeloyl-CoA => CO2 + CoA + 8-Amino-7-oxononanoate  (cytosol)
   Genes: NC_010655_1_1393 or NC_010655_1_80
Subsystem: 8-amino-7-oxononanoate biosynthesis II

1. ATP:D-tagatose-6-phosphate 1-phosphotransferase, EC 2.7.1.11
   ATP + D-Tagatose 6-phosphate => H+ + ADP + D-Tagatose 1,6-biphosphate  (cytosol)
   Genes: NC_010655_1_1483 or NC_010655_1_211
Subsystem: galactitol degradation

1. ATP:D-tagatose-6-phosphate 1-phosphotransferase, EC 2.7.1.11
   ATP + D-Tagatose 6-phosphate => H+ + ADP + D-Tagatose 1,6-biphosphate  (cytosol)
   Genes: NC_010655_1_1483 or NC_010655_1_211
Subsystem: lactose and galactose degradation I

1. ATP:D-tagatose-6-phosphate 1-phosphotransferase, EC 2.7.1.11
   ATP + D-Tagatose 6-phosphate => H+ + ADP + D-Tagatose 1,6-biphosphate  (cytosol)
   Genes: NC_010655_1_1483 or NC_010655_1_211
Subsystem: fructose degradation

1. L-glutamate 5-semialdehyde dehydratase (spontaneous)
   L-Glutamate5-semialdehyde => H2O + H+ + 1-Pyrroline-5-carboxylate  (cytosol)
2. proline oxidase, EC 1.5.5.2
   L-Proline + Ubiquinone-8 => H+ + 1-Pyrroline-5-carboxylate + Ubiquinol-8  (cytosol)
   Genes: NC_010655_1_2076
Subsystem: L-arginine degradation VI (arginase 2 pathway)

1. L-glutamate 5-semialdehyde dehydratase (spontaneous)
   L-Glutamate5-semialdehyde => H2O + H+ + 1-Pyrroline-5-carboxylate  (cytosol)
2. phenazine-1-carboxylic acid synthesis, step 2, EC 1.1.1.399
   H2O + 2-amino-2-deoxyisochorismic acid => H+ + Pyruvate + trans-2,3-dihydro-3-hydroxyanthranilic acid  (cytosol)
   Genes: NC_010655_1_710
Subsystem: indolmycin biosynthesis

1. 2-amino-4-hydroxy-6-(D-erythro-1,2,3-trihydroxypropyl)-7,8-dihydropteridine glycolaldehyde-lyase, EC 4.1.2.25
   Dihydroneopterin => Glycolaldehyde + 6-hydroxymethyl dihydropterin  (cytosol)
Subsystem: tetrahydromethanopterin biosynthesis

1. rxn02527, EC 1.1.1.-
   H+ + NADH + Butanal <=> NAD + n-Butanol  (cytosol)
   Genes: NC_010655_1_1568
Subsystem: pyruvate fermentation to butanol II (engineered)

1. (R)-2-Methylmalate hydro-lyase, EC 4.2.1.35
   D-Citramalate <=> H2O + Citraconate  (cytosol)
   Genes: NC_010655_1_671 and NC_010655_1_672
Subsystem: 2,5-xylenol and 3,5-xylenol degradation

1. anthranilyl-CoA,NADH:oxygen oxidoreductase (de-aromatizing), EC 1.14.13.40
   2 H+ + O2 + 2 NADH + Anthranilyl-CoA => H2O + 2 NAD + 2-Amino-5-oxo-cyclohex-1-enecarboxy-CoA  (cytosol)
   Genes: NC_010655_1_1961
2. anthranilyl-CoA,NADH:oxygen oxidoreductase (de-aromatizing), EC 1.14.13.40
   2 H+ + O2 + 2 NADPH + Anthranilyl-CoA => H2O + 2 NADP + 2-Amino-5-oxo-cyclohex-1-enecarboxy-CoA  (cytosol)
   Genes: NC_010655_1_1961
Subsystem: anthranilate degradation II (aerobic)

1. 5-Phospho-D-ribosylamine:glycine ligase (ADP-forming), EC 6.3.4.13
   ATP + Glycine + 5-Phosphoribosylamine => Phosphate + H+ + ADP + GAR  (cytosol)
   Genes: NC_010655_1_1873
2. 2-(Formamido)-N1-(5-phosphoribosyl)acetamidine cyclo-ligase (ADP-forming), EC 6.3.3.1
   ATP + 5'-Phosphoribosylformylglycinamidine => Phosphate + H+ + ADP + AIR  (cytosol)
   Genes: NC_010655_1_460
Subsystem: 5-aminoimidazole ribonucleotide biosynthesis I